One subsystem of output_orthofinder_from_IAI1 (PaulineGHG/aucomana), a genome-scale metabolic model of an organism or community that the file does not name: 5 reactions and 5 genes.

1. fused IMP cyclohydrolase; phosphoribosylaminoimidazolecarboxamide formyltransferase
   IMP + H2O <=> 5-formamido-1-(5-phospho-D-ribosyl)-imidazole-4-carboxamide  (cytosol)
   Genes: SF4078

2. N5-carboxyaminoimidazole ribonucleotide synthase
   5-amino-1-(5-phospho-β-D-ribosyl)imidazole + ATP + hydrogencarbonate => 2 H+ + N5-carboxyaminoimidazole ribonucleotide + ADP + phosphate  (cytosol)
   Genes: SF0453

3. N5-carboxyaminoimidazole ribonucleotide mutase
   N5-carboxyaminoimidazole ribonucleotide => 5-amino-1-(5-phospho-D-ribosyl)imidazole-4-carboxylate  (cytosol)
   Genes: SF0454

4. phosphoribosylaminoimidazole-succinocarboxamide synthetase
   ATP + L-aspartate + 5-amino-1-(5-phospho-D-ribosyl)imidazole-4-carboxylate => H+ + ADP + phosphate + 5'-phosphoribosyl-4-(N-succinocarboxamide)-5-aminoimidazole  (cytosol)
   Genes: SF2519

5. adenylosuccinate lyase
   5'-phosphoribosyl-4-(N-succinocarboxamide)-5-aminoimidazole <=> 5-amino-1-(5-phospho-D-ribosyl)imidazole-4-carboxamide + fumarate  (cytosol)
   Genes: SF1150

Genes: SF1150, SF4078, SF0453, SF0454, SF2519

Subsystem: inosine-5'-phosphate biosynthesis III